A KEGG organism pathway
Organism: Bacillus nitratireducens (Prokaryotes > Bacteria > Bacilli > Bacillus) (part 2 of 2)
Derived from the reference map by orthology, which does not show that the pathway is active here.

[Further reactions]
- Nitrate <=> Nitrite. Nitrate + Hydroquinone <=> Nitrite + Quinone + H2O (R09497, EC 1.7.5.1). Catalysed by nitrate reductase / nitrite oxidoreductase, alpha subunit: GSN03_10395; nitrate reductase / nitrite oxidoreductase, beta subunit: narH; nitrate reductase gamma subunit: narI.
- Acetaldehyde <=> Acetate. Acetaldehyde + NAD+ + H2O <=> Acetate + NADH + H+ (R00710, EC 1.2.1.3). Catalysed by aldehyde dehydrogenase (NAD+): GSN03_06520, GSN03_13660, dhaS (GSN03_16805), GSN03_27000.
- Glycolate <=> Glyoxylate. Glycolate + NADP+ <=> Glyoxylate + NADPH + H+ (R00465, EC 1.1.1.79). Catalysed by glyoxylate/hydroxypyruvate/2-ketogluconate reductase: GSN03_23430.
- Glycolate <=> Glyoxylate. Glycolate + Oxygen <=> Glyoxylate + Hydrogen peroxide (R00475, EC 1.1.3.15). Catalysed by glycolate dehydrogenase FAD-linked subunit: glcD (GSN03_06580); glycolate dehydrogenase iron-sulfur subunit: GSN03_06575.
- Glycolate <=> Glyoxylate. Glycolate + Acceptor <=> Glyoxylate + Reduced acceptor (R00476, EC 1.1.99.14). Catalysed by glycolate dehydrogenase FAD-linked subunit: glcD; glycolate dehydrogenase iron-sulfur subunit: GSN03_06575.
- Succinate <=> Succinyl-CoA. Succinyl-CoA + Acetate <=> Acetyl-CoA + Succinate (R10343, EC 2.8.3.18). Catalysed by succinyl-CoA:acetate CoA-transferase: GSN03_09055.
- (S)-Malate <=> Glyoxylate. (S)-Malate + CoA <=> Acetyl-CoA + H2O + Glyoxylate (R00472, EC 2.3.3.9). Catalysed by malate synthase: aceB (GSN03_05800).
- Pyruvate <=> Phosphoenolpyruvate. ATP + Pyruvate <=> ADP + Phosphoenolpyruvate (R00200, EC 2.7.1.40). Catalysed by pyruvate kinase: GSN03_15840, pyk (GSN03_21850).
- Phosphonoacetaldehyde <=> Acetaldehyde. Phosphonoacetaldehyde + H2O <=> Acetaldehyde + Orthophosphate (R00747, EC 3.11.1.1). Catalysed by phosphonoacetaldehyde hydrolase: GSN03_06720.
- Pyruvate <=> Acetyl-CoA. Pyruvate + CoA + NAD+ <=> Acetyl-CoA + CO2 + NADH + H+ (R00209, EC 1.2.1.104). Catalysed by pyruvate dehydrogenase E1 component subunit alpha: pdhA (GSN03_18795); pyruvate dehydrogenase E1 component subunit beta: pdhB (GSN03_18790); dihydrolipoyl dehydrogenase: lpdA (GSN03_18780), lpdA (GSN03_19765); pyruvate dehydrogenase E2 component (dihydrolipoyllysine-residue acetyltransferase): pdhC (GSN03_18785).
- Pyruvate <=> Acetyl-CoA. Acetyl-CoA + Formate <=> CoA + Pyruvate (R00212, EC 2.3.1.54). Catalysed by formate C-acetyltransferase: pflB (GSN03_02680).
- Succinate semialdehyde <=> Succinate. Succinate semialdehyde + NAD+ + H2O <=> Succinate + NADH + H+ (R00713, EC 1.2.1.16). Catalysed by succinate-semialdehyde dehydrogenase / glutarate-semialdehyde dehydrogenase: gabD.
- Succinate semialdehyde <=> Succinate. Succinate semialdehyde + NADP+ + H2O <=> Succinate + NADPH + H+ (R00714, EC 1.2.1.16, 1.2.1.79). Catalysed by succinate-semialdehyde dehydrogenase / glutarate-semialdehyde dehydrogenase: gabD.
- (S)-3-Hydroxybutanoyl-CoA <=> Acetoacetyl-CoA. (S)-3-Hydroxybutanoyl-CoA + NADP+ <=> Acetoacetyl-CoA + NADPH + H+ (R01976, EC 1.1.1.157). Catalysed by 3-hydroxybutyryl-CoA dehydrogenase: GSN03_14715, GSN03_25615.
- L-Glutamate <=> L-Glutamine. 2 L-Glutamate + NADP+ <=> L-Glutamine + 2-Oxoglutarate + NADPH + H+ (R00114, EC 1.4.1.13). Catalysed by glutamate synthase (NADPH) large chain: GSN03_02775.
- L-Glutamate <=> 2-Oxoglutarate. L-Glutamate + NAD+ + H2O <=> 2-Oxoglutarate + Ammonia + NADH + H+ (R00243, EC 1.4.1.2). Catalysed by glutamate dehydrogenase: GSN03_06860, gudB (GSN03_07550).
- 2-Oxoglutarate <=> Succinyl-CoA. 2-Oxoglutarate + CoA + NAD+ <=> Succinyl-CoA + CO2 + NADH + H+ (R08549, EC 1.2.1.105). Catalysed by 2-oxoglutarate dehydrogenase E1 component: odhA (GSN03_06415); dihydrolipoyl dehydrogenase: lpdA; 2-oxoglutarate dehydrogenase E2 component (dihydrolipoamide succinyltransferase): odhB (GSN03_06410).
- 4-Aminobutanoate <=> Succinate semialdehyde. 4-Aminobutanoate + 2-Oxoglutarate <=> Succinate semialdehyde + L-Glutamate (R01648, EC 2.6.1.19). Catalysed by 4-aminobutyrate aminotransferase / (S)-3-amino-2-methylpropionate transaminase / 5-aminovalerate transaminase: gabT.
- L-Glutamyl-tRNA(Glu) <=> (S)-4-Amino-5-oxopentanoate. L-Glutamyl-tRNA(Glu) + NADPH + H+ <=> (S)-4-Amino-5-oxopentanoate + tRNA(Glu) + NADP+ (R04109, EC 1.2.1.70). Catalysed by glutamyl-tRNA reductase: hemA (GSN03_21255).
- (S)-4-Amino-5-oxopentanoate <=> 5-Aminolevulinate. 5-Aminolevulinate <=> (S)-4-Amino-5-oxopentanoate (R02272, EC 5.4.3.8). Catalysed by glutamate-1-semialdehyde 2,1-aminomutase: hemL (GSN03_02780), hemL (GSN03_21230).
- 5-Aminolevulinate <=> Porphobilinogen. 2 5-Aminolevulinate <=> Porphobilinogen + 2 H2O (R00036, EC 4.2.1.24). Catalysed by porphobilinogen synthase: hemB (GSN03_21235).
- Porphobilinogen <=> Hydroxymethylbilane. 4 Porphobilinogen + H2O <=> Hydroxymethylbilane + 4 Ammonia (R00084, EC 2.5.1.61). Catalysed by hydroxymethylbilane synthase: hemC (GSN03_21245).
- Hydroxymethylbilane <=> Uroporphyrinogen III. Hydroxymethylbilane <=> Uroporphyrinogen III + H2O (R03165, EC 4.2.1.75). Catalysed by uroporphyrinogen-III synthase: hemD (GSN03_21240); uroporphyrinogen III methyltransferase / synthase: GSN03_10475.
- Uroporphyrinogen III <=> Precorrin 2. 2 S-Adenosyl-L-methionine + Uroporphyrinogen III <=> 2 S-Adenosyl-L-homocysteine + Precorrin 2 (R03194, EC 2.1.1.107). Catalysed by uroporphyrin-III C-methyltransferase: cobA (GSN03_07240); uroporphyrinogen III methyltransferase / synthase: GSN03_10475.
- Isocitrate <=> Glyoxylate. Isocitrate <=> Succinate + Glyoxylate (R00479, EC 4.1.3.1). Catalysed by isocitrate/methylisocitrate lyase: aceA.
- 3-Phospho-D-glycerate <=> 3-Phosphonooxypyruvate. 3-Phospho-D-glycerate + NAD+ <=> 3-Phosphonooxypyruvate + NADH + H+ (R01513, EC 1.1.1.95). Catalysed by D-3-phosphoglycerate dehydrogenase / 2-oxoglutarate reductase: GSN03_15455.
- D-Glyceraldehyde 3-phosphate <=> 3-Phospho-D-glycerate. D-Glyceraldehyde 3-phosphate + NADP+ + H2O <=> 3-Phospho-D-glycerate + NADPH + H+ (R01058, EC 1.2.1.9). Catalysed by glyceraldehyde-3-phosphate dehydrogenase (NADP+): gapN (GSN03_04715).
- Glycerone phosphate <=> Methylglyoxal. Glycerone phosphate <=> Methylglyoxal + Orthophosphate (R01016, EC 4.2.3.3). Catalysed by methylglyoxal synthase: mgsA (GSN03_07770).
- D-Ribose 5-phosphate <=> 5-Phospho-alpha-D-ribose 1-diphosphate. ATP + D-Ribose 5-phosphate <=> AMP + 5-Phospho-alpha-D-ribose 1-diphosphate (R01049, EC 2.7.6.1). Catalysed by ribose-phosphate pyrophosphokinase: GSN03_00285.
- D-Lysine <=> 6-Amino-2-oxohexanoate. D-Lysine + 2-Oxo acid <=> 6-Amino-2-oxohexanoate + D-Amino acid (R02851, EC 2.6.1.21). Catalysed by D-alanine transaminase: dat (GSN03_10835), GSN03_24870.
- L-Serine <=> O-Acetyl-L-serine. L-Serine + Acetyl-CoA <=> O-Acetyl-L-serine + CoA (R00586, EC 2.3.1.30). Catalysed by serine O-acetyltransferase: cysE (GSN03_00500).
- Hydrogen sulfide + O-Acetyl-L-serine <=> Acetate + L-Cysteine. O-Acetyl-L-serine + Hydrogen sulfide <=> L-Cysteine + Acetate (R00897, EC 2.5.1.47). Catalysed by cysteine synthase: cysK (GSN03_00385), cysK (GSN03_08915).
- L-Serine <=> 5,10-Methylenetetrahydromethanopterin. L-Serine + 5,6,7,8-Tetrahydromethanopterin <=> 5,10-Methylenetetrahydromethanopterin + Glycine + H2O (R09099, EC 2.1.2.1). Catalysed by glycine hydroxymethyltransferase: glyA.
- 2-Phospho-D-glycerate <=> 3-Phospho-D-glycerate (R01518, EC 5.4.2.11, 5.4.2.12). Catalysed by 2,3-bisphosphoglycerate-dependent phosphoglycerate mutase: GSN03_08540, GSN03_10165, gpmA (GSN03_12120), gpmA (GSN03_17565), GSN03_17635, GSN03_23770; 2,3-bisphosphoglycerate-independent phosphoglycerate mutase: gpmI (GSN03_24400).
- alpha-D-Glucose 6-phosphate <=> beta-D-Fructose 6-phosphate (R02740, EC 5.3.1.9). Catalysed by glucose-6-phosphate isomerase: GSN03_23405.
- Homogentisate <=> 4-Maleylacetoacetate. Homogentisate + Oxygen <=> 4-Maleylacetoacetate (R02519, EC 1.13.11.5). Catalysed by homogentisate 1,2-dioxygenase: GSN03_01230.
- 2,5-Dihydroxybenzoate <=> Maleylpyruvate. 2,5-Dihydroxybenzoate + Oxygen <=> Maleylpyruvate (R02656, EC 1.13.11.4). Catalysed by gentisate 1,2-dioxygenase: GSN03_14670.
- Formate <=> CO2. Formate + NAD+ <=> H+ + CO2 + NADH (R00519, EC 1.17.1.9). Catalysed by formate dehydrogenase major subunit: GSN03_03235, GSN03_08305.
- 4-Hydroxybenzoate <=> 4-Hydroxybenzoyl-CoA. 4-Hydroxybenzoyl-CoA + H2O <=> 4-Hydroxybenzoate + CoA (R01301, EC 3.1.2.23). Catalysed by 4-hydroxybenzoyl-CoA thioesterase: GSN03_14695.
- 2,3-Dihydroxytoluene <=> 2-Hydroxy-6-keto-2,4-heptadienoate. 2,3-Dihydroxytoluene + Oxygen <=> 2-Hydroxy-6-keto-2,4-heptadienoate (R04089, EC 1.13.11.2). Catalysed by catechol 2,3-dioxygenase: GSN03_16700, GSN03_20740.
- D-Gluconic acid <=> 6-Phospho-D-gluconate. ATP + D-Gluconic acid <=> ADP + 6-Phospho-D-gluconate (R01737, EC 2.7.1.12). Catalysed by gluconokinase: gntK (GSN03_10910), gntK (GSN03_16055).
- D-Gluconic acid <=> 2-Keto-D-gluconic acid. D-Gluconic acid + NADP+ <=> 2-Keto-D-gluconic acid + NADPH + H+ (R01739, EC 1.1.1.215). Catalysed by glyoxylate/hydroxypyruvate/2-ketogluconate reductase: GSN03_23430.
- L-Aspartate 4-semialdehyde <=> (2S,4S)-4-Hydroxy-2,3,4,5-tetrahydrodipicolinate. L-Aspartate 4-semialdehyde + Pyruvate <=> (2S,4S)-4-Hydroxy-2,3,4,5-tetrahydrodipicolinate + H2O (R10147, EC 4.3.3.7). Catalysed by 4-hydroxy-tetrahydrodipicolinate synthase: dapA (GSN03_13665), dapA (GSN03_17925).
- 3-Hydroxypimeloyl-CoA <=> 3-Oxopimeloyl-CoA. 3-Hydroxypimeloyl-CoA + NAD+ <=> 3-Oxopimeloyl-CoA + NADH + H+ (R05305, EC 1.1.1.35). Catalysed by 3-hydroxyacyl-CoA dehydrogenase: GSN03_23945.
- 3-Oxopimeloyl-CoA <=> Glutaryl-CoA. 3-Oxopimeloyl-CoA + CoA <=> Glutaryl-CoA + Acetyl-CoA (R05586, EC 2.3.1.16). Catalysed by acetyl-CoA acyltransferase: GSN03_23940.
- Ammonia <=> L-Glutamine. ATP + L-Glutamate + Ammonia <=> ADP + Orthophosphate + L-Glutamine (R00253, EC 6.3.1.2). Catalysed by glutamine synthetase: glnA (GSN03_17415).
- Acrylic acid <=> Acrylamide. Acrylic acid + Ammonia <=> Acrylamide + H2O (R05551, EC 3.5.1.4). Catalysed by amidase: GSN03_09405, GSN03_13240.
- 3'-Phosphoadenylyl sulfate <=> Adenylyl sulfate. 3'-Phosphoadenylyl sulfate + H2O <=> Adenylyl sulfate + Orthophosphate (R00508, EC 3.1.3.7). Catalysed by bifunctional oligoribonuclease and PAP phosphatase NrnA: GSN03_21895.
- O-Succinyl-L-homoserine + Hydrogen sulfide <=> L-Homocysteine + Succinate (R01288, EC 2.5.1.48). Catalysed by cystathionine gamma-synthase: metI (GSN03_20260).
- Thiosulfate <=> Sulfite. Thiosulfate + Cyanide ion <=> Sulfite + Thiocyanate (R01931, EC 2.8.1.1). Catalysed by thiosulfate/3-mercaptopyruvate sulfurtransferase: GSN03_07965.
- Carbamoyl phosphate <=> Ammonia + CO2. ATP + Ammonia + HCO3- <=> ADP + Carbamoyl phosphate + H2O (R00150, EC 2.7.2.2). Catalysed by carbamate kinase: arcC (GSN03_02025).
- D-Glucose 1-phosphate <=> UDP-glucose. UTP + D-Glucose 1-phosphate <=> Diphosphate + UDP-glucose (R00289, EC 2.7.7.9). Catalysed by UTP--glucose-1-phosphate uridylyltransferase: galU (GSN03_23500), galU (GSN03_25110).
- UDP-glucose <=> UDP-glucuronate. UDP-glucose + H2O + 2 NAD+ <=> UDP-glucuronate + 2 NADH + 2 H+ (R00286, EC 1.1.1.22). Catalysed by UDPglucose 6-dehydrogenase: GSN03_24715, GSN03_25050.
- Ethanol <=> Acetaldehyde. Ethanol + NAD+ <=> Acetaldehyde + NADH + H+ (R00754, EC 1.1.1.1). Catalysed by alcohol dehydrogenase: GSN03_10660, GSN03_12575, GSN03_16625; acetaldehyde dehydrogenase / alcohol dehydrogenase: adhE; alcohol dehydrogenase, propanol-preferring: adhP (GSN03_10885).
- D-Fructose 1-phosphate <=> Glycerone phosphate. D-Fructose 1-phosphate <=> Glycerone phosphate + D-Glyceraldehyde (R02568, EC 4.1.2.13). Catalysed by fructose-bisphosphate aldolase, class II: GSN03_25575.
- beta-D-Glucose <=> D-Glucono-1,5-lactone. beta-D-Glucose + NAD+ <=> D-Glucono-1,5-lactone + NADH + H+ (R01520, EC 1.1.1.47). Catalysed by glucose 1-dehydrogenase: GSN03_22445.
- beta-D-Glucose <=> D-Glucono-1,5-lactone. beta-D-Glucose + NADP+ <=> D-Glucono-1,5-lactone + NADPH + H+ (R01521, EC 1.1.1.47). Catalysed by glucose 1-dehydrogenase: GSN03_22445.
- beta-D-Glucose <=> beta-D-Glucose 6-phosphate. ATP + beta-D-Glucose <=> ADP + beta-D-Glucose 6-phosphate (R01600, EC 2.7.1.2). Catalysed by glucokinase: glcK (GSN03_20295).
- alpha-D-Glucose <=> alpha-D-Glucose 6-phosphate. ATP + alpha-D-Glucose <=> ADP + alpha-D-Glucose 6-phosphate (R01786, EC 2.7.1.2). Catalysed by glucokinase: glcK.
- D-Glucose 1-phosphate <=> alpha-D-Glucose 6-phosphate (R00959, EC 5.4.2.2). Catalysed by phosphoglucomutase: GSN03_23505.
- Butanal <=> Butanoyl-CoA. Butanal + CoA + NAD+ <=> Butanoyl-CoA + NADH + H+ (R01172, EC 1.2.1.10). Catalysed by acetaldehyde dehydrogenase / alcohol dehydrogenase: adhE; acetaldehyde dehydrogenase: GSN03_10145.
- Butanoyl-CoA <=> Crotonoyl-CoA. Butanoyl-CoA + FAD <=> FADH2 + Crotonoyl-CoA (R01175, EC 1.3.8.1). Catalysed by butyryl-CoA dehydrogenase: acdA (GSN03_25605).
- 5-Deoxy-D-glucuronate <=> 2-Deoxy-5-keto-D-gluconic acid (R08503, EC 5.3.1.30). Catalysed by 5-deoxy-glucuronate isomerase: GSN03_27300.
- L-Homoserine <=> O-Phospho-L-homoserine. ATP + L-Homoserine <=> ADP + O-Phospho-L-homoserine (R01771, EC 2.7.1.39). Catalysed by homoserine kinase: thrB (GSN03_09620).
- O-Phospho-L-homoserine <=> L-Threonine. O-Phospho-L-homoserine + H2O <=> L-Threonine + Orthophosphate (R01466, EC 4.2.3.1). Catalysed by threonine synthase: thrC (GSN03_09615).
- L-Homoserine <=> L-Aspartate 4-semialdehyde. L-Homoserine + NAD+ <=> L-Aspartate 4-semialdehyde + NADH + H+ (R01773, EC 1.1.1.3). Catalysed by homoserine dehydrogenase: GSN03_09610, GSN03_13175, GSN03_25890.
- L-Homoserine <=> L-Aspartate 4-semialdehyde. L-Homoserine + NADP+ <=> L-Aspartate 4-semialdehyde + NADPH + H+ (R01775, EC 1.1.1.3). Catalysed by homoserine dehydrogenase: GSN03_09610, GSN03_13175, GSN03_25890.
- L-Homoserine <=> O-Succinyl-L-homoserine. Succinyl-CoA + L-Homoserine <=> CoA + O-Succinyl-L-homoserine (R01777, EC 2.3.1.46). Catalysed by homoserine O-acetyltransferase/O-succinyltransferase: GSN03_22520; homoserine O-succinyltransferase/O-acetyltransferase: metA (GSN03_25895).
- (S)-Lactate <=> Pyruvate. (S)-Lactate + NAD+ <=> Pyruvate + NADH + H+ (R00703, EC 1.1.1.27). Catalysed by L-lactate dehydrogenase: GSN03_09420, GSN03_23250.
- 4-Hydroxyphenylacetate <=> 3,4-Dihydroxyphenylacetate. 4-Hydroxyphenylacetate + Oxygen + NADH + H+ <=> 3,4-Dihydroxyphenylacetate + NAD+ + H2O (R02698, EC 1.14.14.9). Catalysed by anthranilate 3-monooxygenase (FAD) / 4-hydroxyphenylacetate 3-monooxygenase: GSN03_10105.
- N-Succinyl-LL-2,6-diaminoheptanedioate <=> LL-2,6-Diaminoheptanedioate. N-Succinyl-LL-2,6-diaminoheptanedioate + H2O <=> Succinate + LL-2,6-Diaminoheptanedioate (R02734, EC 3.5.1.18). Catalysed by succinyl-diaminopimelate desuccinylase: pepV (GSN03_22385).
- LL-2,6-Diaminoheptanedioate <=> meso-2,6-Diaminoheptanedioate (R02735, EC 5.1.1.7). Catalysed by diaminopimelate epimerase: dapF (GSN03_23580).
- meso-2,6-Diaminoheptanedioate <=> L-Lysine. meso-2,6-Diaminoheptanedioate <=> L-Lysine + CO2 (R00451, EC 4.1.1.20). Catalysed by diaminopimelate decarboxylase: lysA (GSN03_07205).
- L-Fuculose 1-phosphate <=> (S)-Lactaldehyde + Glycerone phosphate. L-Fuculose 1-phosphate <=> Glycerone phosphate + (S)-Lactaldehyde (R02262, EC 4.1.2.17). Catalysed by L-fuculose-phosphate aldolase: GSN03_01895.
- D-Fructose <=> D-Fructose 1-phosphate. Protein N(pi)-phospho-L-histidine + D-Fructose <=> Protein histidine + D-Fructose 1-phosphate (R03232, EC 2.7.1.202). Catalysed by fructose PTS system EIIBC or EIIC component: GSN03_17475.
- D-Allose 6-phosphate <=> D-Allulose 6-phosphate (R09030, EC 5.3.1.6). Catalysed by ribose 5-phosphate isomerase B: rpiB.
- 3-Hydroxy-3-(4-methylpent-3-en-1-yl)glutaryl-CoA <=> 7-Methyl-3-oxo-6-octenoyl-CoA. 3-Hydroxy-3-(4-methylpent-3-en-1-yl)glutaryl-CoA <=> 7-Methyl-3-oxo-6-octenoyl-CoA + Acetate (R08090, EC 4.1.3.4). Catalysed by hydroxymethylglutaryl-CoA lyase: mvaB (GSN03_12365).
- 7-Methyl-3-oxo-6-octenoyl-CoA <=> 5-Methylhex-4-enoyl-CoA + Acetyl-CoA. 7-Methyl-3-oxo-6-octenoyl-CoA + CoA <=> 5-Methylhex-4-enoyl-CoA + Acetyl-CoA (R08091, EC 2.3.1.16). Catalysed by acetyl-CoA acyltransferase: GSN03_23940.
- 5-Methyl-3-oxo-4-hexenoyl-CoA <=> 3-Methylcrotonyl-CoA. 5-Methyl-3-oxo-4-hexenoyl-CoA + CoA <=> 3-Methylcrotonyl-CoA + Acetyl-CoA (R08095, EC 2.3.1.16). Catalysed by acetyl-CoA acyltransferase: GSN03_23940.
- 2-Aminoethylphosphonate <=> Phosphonoacetaldehyde. 2-Aminoethylphosphonate + Pyruvate <=> Phosphonoacetaldehyde + L-Alanine (R04152, EC 2.6.1.37). Catalysed by 2-aminoethylphosphonate-pyruvate transaminase: phnW (GSN03_06725).
- O-Phospho-L-serine <=> 3-Phosphonooxypyruvate. O-Phospho-L-serine + 2-Oxoglutarate <=> 3-Phosphonooxypyruvate + L-Glutamate (R04173, EC 2.6.1.52). Catalysed by phosphoserine aminotransferase: serC (GSN03_15460).
- 2,3,4,5-Tetrahydrodipicolinate <=> (2S,4S)-4-Hydroxy-2,3,4,5-tetrahydrodipicolinate. 2,3,4,5-Tetrahydrodipicolinate + NAD+ + H2O <=> (2S,4S)-4-Hydroxy-2,3,4,5-tetrahydrodipicolinate + NADH + H+ (R04198, EC 1.17.1.8). Catalysed by 4-hydroxy-tetrahydrodipicolinate reductase: dapB (GSN03_07765).
- 2,3,4,5-Tetrahydrodipicolinate <=> (2S,4S)-4-Hydroxy-2,3,4,5-tetrahydrodipicolinate. 2,3,4,5-Tetrahydrodipicolinate + NADP+ + H2O <=> (2S,4S)-4-Hydroxy-2,3,4,5-tetrahydrodipicolinate + NADPH + H+ (R04199, EC 1.17.1.8). Catalysed by 4-hydroxy-tetrahydrodipicolinate reductase: dapB.
- N-Succinyl-LL-2,6-diaminoheptanedioate <=> N-Succinyl-2-L-amino-6-oxoheptanedioate. N-Succinyl-LL-2,6-diaminoheptanedioate + 2-Oxoglutarate <=> N-Succinyl-2-L-amino-6-oxoheptanedioate + L-Glutamate (R04475, EC 2.6.1.17). Catalysed by acetylornithine/N-succinyldiaminopimelate aminotransferase: GSN03_14565, GSN03_19605.
- 3-Sulfocatechol <=> 2-Hydroxymuconate. 3-Sulfocatechol + Oxygen + H2O <=> 2-Hydroxymuconate + Sulfite (R07795, EC 1.13.11.2). Catalysed by catechol 2,3-dioxygenase: GSN03_16700, GSN03_20740.
- Parathion <=> Paraoxon. Parathion + [Reduced NADPH---hemoprotein reductase] + Oxygen <=> Paraoxon + [Oxidized NADPH---hemoprotein reductase] + Sulfur + H2O (R05259, EC 1.14.14.1). Catalysed by cytochrome P450 / NADPH-cytochrome P450 reductase: cypD (GSN03_15235).
- Chloroacetaldehyde <=> Chloroacetic acid. Chloroacetaldehyde + NAD+ + H2O <=> Chloroacetic acid + NADH + H+ (R05286, EC 1.2.1.3). Catalysed by aldehyde dehydrogenase (NAD+): GSN03_06520, GSN03_13660, dhaS, GSN03_27000.
- Chloroacetic acid <=> Glycolate. Chloroacetic acid + H2O <=> Glycolate + Hydrochloric acid (R05287, EC 3.8.1.2). Catalysed by 2-haloacid dehalogenase: GSN03_15900, GSN03_25910.
- trans-3-Chloro-2-propene-1-ol <=> trans-3-Chloroallyl aldehyde. trans-3-Chloro-2-propene-1-ol + NAD+ <=> trans-3-Chloroallyl aldehyde + NADH + H+ (R05233, EC 1.1.1.1). Catalysed by alcohol dehydrogenase: GSN03_10660, GSN03_12575, GSN03_16625; acetaldehyde dehydrogenase / alcohol dehydrogenase: adhE; alcohol dehydrogenase, propanol-preferring: adhP.
- trans-3-Chloroallyl aldehyde <=> trans-3-Chloroacrylic acid. trans-3-Chloroallyl aldehyde + H2O <=> trans-3-Chloroacrylic acid + 2 H+ (R05237, EC 1.2.1.3). Catalysed by aldehyde dehydrogenase (NAD+): GSN03_06520, GSN03_13660, dhaS, GSN03_27000.
- cis-3-Chloro-2-propene-1-ol <=> cis-3-Chloroallyl aldehyde. cis-3-Chloro-2-propene-1-ol + NAD+ <=> cis-3-Chloroallyl aldehyde + NADH + H+ (R05234, EC 1.1.1.1). Catalysed by alcohol dehydrogenase: GSN03_10660, GSN03_12575, GSN03_16625; acetaldehyde dehydrogenase / alcohol dehydrogenase: adhE; alcohol dehydrogenase, propanol-preferring: adhP.
- cis-3-Chloroallyl aldehyde <=> cis-3-Chloroacrylic acid. cis-3-Chloroallyl aldehyde + H2O <=> cis-3-Chloroacrylic acid + 2 H+ (R05238, EC 1.2.1.3). Catalysed by aldehyde dehydrogenase (NAD+): GSN03_06520, GSN03_13660, dhaS, GSN03_27000.
- 3-Vinylcatechol <=> 2-Hydroxy-6-oxoocta-2,4,7-trienoate. 3-Vinylcatechol + Oxygen <=> 2-Hydroxy-6-oxoocta-2,4,7-trienoate (R05404, EC 1.13.11.2). Catalysed by catechol 2,3-dioxygenase: GSN03_16700, GSN03_20740.
- Benzoylacetyl-CoA <=> Benzoyl-CoA. Benzoylacetyl-CoA + CoA <=> Benzoyl-CoA + Acetyl-CoA (R05506, EC 2.3.1.16). Catalysed by acetyl-CoA acyltransferase: GSN03_23940.
- 3-(3-Hydroxyphenyl)propanoic acid <=> 3-(2,3-Dihydroxyphenyl)propanoate. 3-(3-Hydroxyphenyl)propanoic acid + Oxygen + NADH + H+ <=> 3-(2,3-Dihydroxyphenyl)propanoate + H2O + NAD+ (R06786, EC 1.14.13.127). Catalysed by 3-(3-hydroxy-phenyl)propionate hydroxylase: GSN03_14690.
- 4-Chlorocatechol <=> 5-Chloro-2-hydroxymuconic semialdehyde. 4-Chlorocatechol + Oxygen <=> 5-Chloro-2-hydroxymuconic semialdehyde (R05406, EC 1.13.11.2). Catalysed by catechol 2,3-dioxygenase: GSN03_16700, GSN03_20740.
- 1-Hydroxymethylnaphthalene <=> 1-Naphthaldehyde. 1-Hydroxymethylnaphthalene + NAD+ <=> 1-Naphthaldehyde + NADH + H+ (R06917, EC 1.1.1.1). Catalysed by alcohol dehydrogenase: GSN03_10660, GSN03_12575, GSN03_16625; acetaldehyde dehydrogenase / alcohol dehydrogenase: adhE; alcohol dehydrogenase, propanol-preferring: adhP.
- (2-Naphthyl)methanol <=> 2-Naphthaldehyde. (2-Naphthyl)methanol + NAD+ <=> 2-Naphthaldehyde + NADH + H+ (R06927, EC 1.1.1.1). Catalysed by alcohol dehydrogenase: GSN03_10660, GSN03_12575, GSN03_16625; acetaldehyde dehydrogenase / alcohol dehydrogenase: adhE; alcohol dehydrogenase, propanol-preferring: adhP.
- 2-Phenylacetamide <=> Phenylacetic acid. 2-Phenylacetamide + H2O <=> Phenylacetic acid + Ammonia (R02540, EC 3.5.1.4). Catalysed by amidase: GSN03_09405, GSN03_13240.
- 3-Hydroxy-5-oxohexanoate <=> 3-Hydroxy-5-oxohexanoyl-CoA. 3-Hydroxy-5-oxohexanoate + Acetyl-CoA <=> 3-Hydroxy-5-oxohexanoyl-CoA + Acetate (R07832, EC 2.8.3.8). Catalysed by acetate CoA/acetoacetate CoA-transferase alpha subunit: atoD (GSN03_11010); acetate CoA/acetoacetate CoA-transferase beta subunit: GSN03_11015.
- Benzamide <=> Benzoate. Benzamide + H2O <=> Benzoate + Ammonia (R05590, EC 3.5.1.4). Catalysed by amidase: GSN03_09405, GSN03_13240.
- 3,24-Dioxocholest-4-en-26-oyl-CoA <=> 3-Oxochol-4-en-24-oyl-CoA. 3,24-Dioxocholest-4-en-26-oyl-CoA + CoA <=> 3-Oxochol-4-en-24-oyl-CoA + Propanoyl-CoA (R13467, EC 2.3.1.16). Catalysed by acetyl-CoA acyltransferase: GSN03_23940.
- 3,22-Dioxochol-4-en-24-oyl-CoA <=> 3-Oxopregnene-20-carboxyl-CoA. 3,22-Dioxochol-4-en-24-oyl-CoA + CoA <=> 3-Oxopregnene-20-carboxyl-CoA + Acetyl-CoA (R13471, EC 2.3.1.16). Catalysed by acetyl-CoA acyltransferase: GSN03_23940.
- 3-[(3aS,4S,5R,7aS)-5-Hydroxy-7a-methyl-1-oxooctahydro-1H-inden-4-yl]-3-oxopropanoyl-CoA <=> (3aS,4S,5R,7aS)-5-Hydroxy-7a-methyl-1-oxooctahydro-1H-indene-4-carboxyl-CoA + Acetyl-CoA. 3-[(3aS,4S,5R,7aS)-5-Hydroxy-7a-methyl-1-oxooctahydro-1H-inden-4-yl]-3-oxopropanoyl-CoA + CoA <=> (3aS,4S,5R,7aS)-5-Hydroxy-7a-methyl-1-oxooctahydro-1H-indene-4-carboxyl-CoA + Acetyl-CoA (R13479, EC 2.3.1.16). Catalysed by acetyl-CoA acyltransferase: GSN03_23940.
- 9-Carboxy-6-methyl-3,7-dioxononanoyl-CoA <=> 7-Carboxy-4-methyl-5-oxoheptanoyl-CoA. 9-Carboxy-6-methyl-3,7-dioxononanoyl-CoA + CoA <=> 7-Carboxy-4-methyl-5-oxoheptanoyl-CoA + Acetyl-CoA (R13483, EC 2.3.1.16). Catalysed by acetyl-CoA acyltransferase: GSN03_23940.

The pathway described above: Microbial metabolism in diverse environments - Bacillus nitratireducens
KEGG pathway bnt01120

[Modules complete in this genome]
- Pentose phosphate pathway (Pentose phosphate cycle) (M00004)
- Pentose phosphate pathway, oxidative phase, glucose-6P => ribulose-5P (M00006)
- Pentose phosphate pathway, non-oxidative phase, fructose-6P => ribose-5P (M00007)
- Catechol meta-cleavage, catechol => acetyl-CoA / 4-methylcatechol => propanoyl-CoA (M00569)
- Phosphate acetyltransferase-acetate kinase pathway, acetyl-CoA => acetate (M00579)
- Methylcitrate cycle (M00982)
